Alanine, aspartate and glutamate metabolism in Gardnerella vaginalis
Subsystem of 2702.167 (emmamglass/Gardnerella_Pangenome), a genome-scale metabolic model of Gardnerella vaginalis. It holds 10 reactions and 13 genes.
The model file names no subsystems; reactions are grouped by the subsystem or pathway that their identifiers have in BiGG, VMH, KEGG or MetaCyc, so a group may be only a fragment of its pathway.
The model names genes by KEGG entries, such as gvg:HMPREF0421_20588. These are probably homologs, not this organism's own genes.

reaction | equation | compartment | EC | gene rule | PMID
ARGSS | Citrulline + ATP + L-Aspartate → PPi + AMP + 2 H+ + L-Argininosuccinate | cytosol | 6.3.4.5 | gvg:HMPREF0421_20588 | -
2-(Nomega-L-arginino)succinate arginine-lyase (fumarate-forming) | L-Argininosuccinate ⇌ L-Arginine + Fumarate | cytosol | 4.3.2.1 | gvg:HMPREF0421_20589 | -
L-Aspartate:ammonia ligase (AMP-forming) | ATP + NH3 + L-Aspartate → L-Asparagine + PPi + AMP + 2 H+ | cytosol | 6.3.1.1, 6.3.5.4 | - | -
Glucosamine--Fructose-6-Phosphate Aminotransferase (Isomerizing) | D-fructose-6-phosphate + L-Glutamine ⇌ L-Glutamate + D-Glucosamine phosphate | cytosol | 2.6.1.16 | gvh:HMPREF9231_0647 | -
Glutamate-Ammonia Ligase | ATP + NH3 + L-Glutamate → ADP + Phosphate + L-Glutamine + H+ | cytosol | 6.3.1.2 | gvg:HMPREF0421_20432 or gva:HMPREF0424_1112 | -
GLUN | H2O + L-Glutamine → NH3 + L-Glutamate | cytosol | 3.5.1.2, 3.5.1.38, 6.3.5.4 | gvg:HMPREF0421_20758 or haxi:HAALTHF_04080n or gvg:HMPREF0421_20757 | -
GOGAT | NADP + 2 L-Glutamate ⇌ NADPH + 2-Oxoglutarate + L-Glutamine + H+ | cytosol | 1.4.1.13 | dps:DP0632 or tle:Tlet_0421 | -
Glutamate Dehydrogenase 2 | H2O + NADP + L-Glutamate ⇌ NADPH + NH3 + 2-Oxoglutarate + H+ | cytosol | 1.4.1.3, 1.4.1.4 | dps:DP0632 or tle:Tlet_0421 | -
ALT | 2-Oxoglutarate + L-Alanine ⇌ Pyruvate + L-Glutamate | cytosol | 2.6.1.2 | gvg:HMPREF0421_20226 or gvg:HMPREF0421_20798 | -
2-oxoglutarate-glutamate aminotransferase | 2-Oxoglutarate + L-Aspartate ⇌ L-Glutamate + Oxaloacetate | cytosol | 2.6.1.1 | gvg:HMPREF0421_20325 | -